One subsystem of AGORA2 Burkholderia cenocepacia AU 1054, a genome-scale metabolic model of Burkholderia cenocepacia AU 1054, version 2.01: 13 reactions and 26 genes.

reaction | equation | compartment | EC | gene rule | PMID
1D-1-Guanidino-3-amino-1,3-dideoxy-scyllo-inositol:pyruvate aminotransferase | 1D-1-Guanidino-3-amino-1,3-dideoxy-scyllo-inositol + Pyruvate <-> 1D-1-Guanidino-1-deoxy-3-dehydro-scyllo-inositol + L-alanine | cytosol | - | BCEN_RS08655 | -
Inositol-1, 4, 5-Trisphosphate 3-Kinase | ATP + 1D-myo-inositol 1,4,5-trisphosphate(6-) -> ADP + H+ + 1D-myo-inositol 1,3,4,5-tetrakisphosphate(8-) | cytosol | - | WP_011546042.1 or BCEN_RS09625 | -
Myo-Inositol 1-Phosphatase | H2O + 1D-myo-inositol 1-phosphate(2-) -> myo-inositol + phosphate | cytosol | 3.1.3.25 | BCEN_RS29570 | -
inositol 2 dehydrogenase | myo-inositol + NAD+ -> 2-Inosose + H+ + NADH | cytosol | 1.1.1.18 | (BCEN_RS04680 or BCEN_RS10330) or (WP_011546155.1 or WP_011545209.1) | -
2-Inosose dehydratase | 2-Inosose -> D-2,3-Diketo 4-deoxy-epi-inositol + H2O | cytosol | 4.2.1.44 | BCEN_RS04675 or BCEN_RS04635 | -
D-2,3-Diketo 4-deoxy-epi-inositol dehydratase | D-2,3-Diketo 4-deoxy-epi-inositol + H2O -> 2-deoxy-5-keto-D-gluconic acid + H+ | cytosol | 3.7.1 | BCEN_RS04640 | -
5-deoxy-glucuronate isomerase (EC 5.3.1.-) | 5-Deoxy glucuronic acid <-> 2-deoxy-5-keto-D-gluconic acid | cytosol | 5.3.1.30 | WP_011545202.1 or BCEN_RS04630 | -
2-Deoxy-5-Keto-D-gluconate kinase | ATP + 2-deoxy-5-keto-D-gluconic acid -> ADP + 6-phosphonato-5-dehydro-2-deoxy-D-gluconate(3-) + H+ | cytosol | 2.7.1.92 | (BCEN_RS04630 or WP_011545202.1) and BCEN_RS04645 | -
D-2,3-Dikety 4-deoxy-epi-inisitol dehydratase | D-2,3-Diketo 4-deoxy-epi-inositol + H2O -> 5-Deoxy glucuronic acid + H+ | cytosol | 3.7.1.22 | BCEN_RS04640 or (BCEN_RS05770 or BCEN_RS05860) | -
Myo-Inositol 3-Phosphatase | H2O + 1D-myo-inositol 3-phosphate(2-) -> myo-inositol + phosphate | cytosol | 3.1.3.25 | BCEN_RS29570 | -
Myo-Inositol 4-Phosphatase | H2O + 1D-myo-inositol 4-phosphate(2-) -> myo-inositol + phosphate | cytosol | 3.1.3.25 | BCEN_RS29570 | -
myo-Inositol-hexakisphosphate 6-phosphohydrolase | H2O + myo-inositol hexakisphosphate(12-) <-> myo-inositol 1,3,4,5,6-pentakisphosphate(10-) + phosphate | cytosol | - | BCEN_RS01355 or WP_006475922.1 or WP_011694809.1 or BCEN_RS31170 or WP_006476830.1 or BCEN_RS00710 or BCEN_RS16945 or BCEN_RS29070 | -
ATP:1-phosphatidyl-1D-myo-inositol-4-phosphate 5-phosphotransferase | ATP + 1-phosphatidyl-1D-myo-inositol 4-phosphate(3-) <-> ADP + H+ + phosphatidylinositol 4,5-bisphosphate | cytosol | - | WP_011694112.1 or WP_041489419.1 | -

Genes: BCEN_RS04675, BCEN_RS04635, WP_011545202.1, BCEN_RS04630, BCEN_RS04645, BCEN_RS04640, BCEN_RS05770, BCEN_RS05860, BCEN_RS08655, BCEN_RS04680, BCEN_RS10330, WP_011546155.1, WP_011545209.1, WP_011546042.1, BCEN_RS09625, BCEN_RS29570, BCEN_RS01355, WP_006475922.1, WP_011694809.1, BCEN_RS31170, WP_006476830.1, BCEN_RS00710, BCEN_RS16945, BCEN_RS29070, WP_011694112.1, WP_041489419.1

Subsystem: Inositol phosphate metabolism